One subsystem of Enterobacter-Hormaechei (paromita98/RECONSTRUCTION-OF-GENOME-SCALE-METABOLIC-MODEL), a genome-scale metabolic model of Enterobacter hormaechei: 13 reactions and 3 genes.

- 2-Oxoglutarate + L-Tryptophan <-> L-Glutamate + Indolepyruvate in the cytosol. L-Tryptophan:2-oxoglutarate aminotransferase (EC 2.6.1.1, 2.6.1.57, 2.6.1.27), encoded by NZ_CP035385_1_1581564_1580377 or NZ_CP035385_1_326841_328031.
- 2-Oxoglutarate + L-Phenylalanine <-> L-Glutamate + Phenylpyruvate in the cytosol. L-Phenylalanine:2-oxoglutarate aminotransferase (EC 2.6.1.57), encoded by NZ_CP035385_1_1581564_1580377 or NZ_CP035385_1_326841_328031.
- 2-Oxoglutarate + 5-Hydroxy-L-tryptophan <-> L-Glutamate + 5-Hydroxyindolepyruvate in the cytosol. 5-Hydroxy-L-tryptophan:2-oxoglutarate aminotransferase (EC 2.6.1.1, 2.6.1.57, 2.6.1.27), encoded by NZ_CP035385_1_1581564_1580377 or NZ_CP035385_1_326841_328031.
- NAD + PLCT <-> H+ + NADH + Phenylpyruvate in the cytosol. Phenyllactate:NAD+ oxidoreductase (EC 1.1.1.110, 1.1.1.222), encoded by NZ_CP035385_1_2204363_2203386.
- NADP + PLCT <-> H+ + NADPH + Phenylpyruvate in the cytosol. Phenyllactate:NADP+ oxidoreductase (EC 1.1.1.110, 1.1.1.222), encoded by NZ_CP035385_1_2204363_2203386.
- NAD + Indolelactate <-> H+ + NADH + Indolepyruvate in the cytosol. Indolelactate:NAD+ oxidoreductase (EC 1.1.1.110, 1.1.1.222), encoded by NZ_CP035385_1_2204363_2203386.
- NAD + HPL <-> H+ + NADH + p-hydroxyphenylpyruvate in the cytosol. 4-hydroxyphenyllactate:NAD+ oxidoreductase (EC 1.1.1.110, 1.1.1.222), encoded by NZ_CP035385_1_2204363_2203386.
- NAD + (R)-3-(4-Hydroxyphenyl)lactate <-> H+ + NADH + p-hydroxyphenylpyruvate in the cytosol. (R)-3-(4-hydroxyphenyl)lactate:NAD+ 2-oxidoreductase (EC 1.1.1.110, 1.1.1.222), encoded by NZ_CP035385_1_2204363_2203386.
- NADP + HPL <-> H+ + NADPH + p-hydroxyphenylpyruvate in the cytosol. 4-Hydroxyphenyllactate:NADP+ oxidoreductase (EC 1.1.1.110, 1.1.1.222), encoded by NZ_CP035385_1_2204363_2203386.
- NADP + (R)-3-(4-Hydroxyphenyl)lactate <-> H+ + NADPH + p-hydroxyphenylpyruvate in the cytosol. (R)-3-(4-hydroxyphenyl)lactate:NADP+ 2-oxidoreductase (EC 1.1.1.110, 1.1.1.222), encoded by NZ_CP035385_1_2204363_2203386.
- H+ + PLCT + Cinnamoyl-CoA -> (E)-Cinnamate + (R)-Phenyllactyl-CoA in the cytosol. (E)-cinnamoyl-CoA:(R)-phenyllactate CoA-transferase (EC 2.8.3.17), no gene assigned.
- Indolelactate + (E)-3-(indol-3-yl)acryloyl-CoA <-> (R)-3-(indol-3-yl)lactoyl-CoA + (2E)-3-(1H-indol-3-yl)prop-2-enoate in the cytosol. 3-(aryl)acryloyl-CoA:(R)-3-(aryl)lactate CoA-transferase (EC 2.8.3.17), no gene assigned.
- (R)-3-(4-Hydroxyphenyl)lactate + 4-Coumaroyl-CoA <-> 4-Coumarate + (2R)-2-hydroxy-3-(4-hydroxyphenyl)propanoyl-CoA in the cytosol. 3-(aryl)acryloyl-CoA:(R)-3-(aryl)lactate CoA-transferase (EC 2.8.3.17), no gene assigned.

Genes: NZ_CP035385_1_1581564_1580377, NZ_CP035385_1_326841_328031, NZ_CP035385_1_2204363_2203386

Subsystem: L-phenylalanine degradation VI (Stickland reaction)